Cardiolipin Biosynthesis CL(13:0/17:0/22:0/i-24:0) (SMP0269716)

Organism: Mus musculus
Category: Metabolite Pathway / Metabolic

Summary
Cardiolipin (CL) is an important component of the inner mitochondrial membrane where it constitutes about 20% of the total lipid composition. It is essential for the optimal function of numerous enzymes that are involved in mitochondrial energy metabolism (Wikipedia). Cardiolipin biosynthesis occurs mainly in the mitochondria, but there also exists an alternative synthesis route for CDP-diacylglycerol that takes place in the endoplasmic reticulum. This second route may supplement this pathway. All membrane-localized enzymes are coloured dark green in the image. First, dihydroxyacetone phosphate (or glycerone phosphate) from glycolysis is used by the cytosolic enzyme glycerol-3-phosphate dehydrogenase [NAD(+)] to synthesize sn-glycerol 3-phosphate. Second, the mitochondrial outer membrane enzyme glycerol-3-phosphate acyltransferase esterifies an acyl-group to the sn-1 position of sn-glycerol 3-phosphate to form 1-acyl-sn-glycerol 3-phosphate (lysophosphatidic acid or LPA). Third, the enzyme 1-acyl-sn-glycerol-3-phosphate acyltransferase converts LPA into phosphatidic acid (PA or 1,2-diacyl-sn-glycerol 3-phosphate) by esterifying an acyl-group to the sn-2 position of the glycerol backbone. PA is then transferred to the inner mitochondrial membrane to continue cardiolipin synthesis. Fourth, magnesium-dependent phosphatidate cytidylyltransferase catalyzes the conversion of PA into CDP-diacylglycerol. Fifth, CDP-diacylglycerol--glycerol-3-phosphate 3-phosphatidyltransferase synthesizes phosphatidylglycerophosphate (PGP). Sixth, phosphatidylglycerophosphatase and protein-tyrosine phosphatase dephosphorylates PGP to form phosphatidylglycerol (PG). Last, cardiolipin synthase catalyzes the synthesis of cardiolipin by transferring a phosphatidyl group from a second CDP-diacylglycerol to PG. It requires a divalent metal cation cofactor.

References
PMID 3027100, PMID 3755721, PMID 3015943, PMID 1721057, PMID 16682971, PMID 16141072